GCF_916862475 (apachecolab/GEM-Generation-Pipeline): Membrane bioenergetics
Organism: an organism or community that the file does not name
3 reactions and 3 genes.
The model file names no subsystems; reactions are grouped by the subsystem or pathway that their identifiers have in BiGG, VMH, KEGG or MetaCyc, so a group may be only a fragment of its pathway.

reaction | equation | compartment | EC | gene rule | PMID
Menaquinol oxidase  71 protons | 2 H+ [cytosol] + Menaquinol 7 [cytosol] + 0.5 O2 [cytosol] -> H2O [cytosol] + 2 H+ [extracellular space] + Menaquinone 7 [cytosol] | several | - | WP_056863454.1 or WP_228942670.1 | -
FMN reductase  NADPH dependent | FMN C17H19N4O9P + H+ + NADPH -> Flavin mononucleotide reduced C17H21N4O9P + NADP+ | cytosol | - | - | -
Nitrate reductase | 2 H+ [cytosol] + Menaquinol 7 [cytosol] + Nitrate [cytosol] -> H2O [cytosol] + 2 H+ [extracellular space] + Menaquinone 7 [cytosol] + Nitrite [cytosol] | several | - | WP_228942950.1 | -